One subsystem of Path2Models BMID000000141800, a genome-scale metabolic model of Rhodopirellula baltica (strain SH1): 4 reactions and 7 genes.
The model assigns no subsystems; reactions are grouped by the KEGG pathway of their KEGG reaction, so a group may be only a fragment of its pathway. Arrows are two-way because the pipeline did not curate directions.

reaction | equation | compartment | EC | gene rule | PMID
(S)-3-hydroxyacyl-CoA:NAD+ oxidoreductase | H(+) + NADH(2-) + 3-oxoadipyl-CoA(5-) <=> 3-hydroxyadipyl-CoA + NAD(+) | intracellular | 1.1.1.157, 1.1.1.35 | RB1092 | -
(3S)-3-hydroxyacyl-CoA hydro-lyase | H2O + 2,3-didehydroadipoyl-CoA <=> 3-hydroxyadipyl-CoA | intracellular | 4.2.1.17 | RB1092 | -
6-oxohexanoate:NADP oxidoreductase | H2O + NADP(+) + 6-oxohexanoate <=> 2 H(+) + adipate(2-) + NADPH | intracellular | 1.2.1.4, 1.2.1.63 | RB1887 or RB8941 | -
epsilon-Caprolactone lactonohydrolase | H2O + hexano-6-lactone <=> H(+) + 6-hydroxyhexanoate | intracellular | 3.1.1.-, 3.1.1.17 | RB1022 or RB12740 or RB3234 or RB5577 | -

Genes: RB1092, RB1887, RB8941, RB1022, RB12740, RB3234, RB5577

Subsystem: Caprolactam degradation